EMBL GEMs Mycoplasma arthritidis 158L3 1, a genome-scale metabolic model of Mycoplasma arthritidis 158L3 1: subsystems with one or two reactions
The model file names no subsystems; reactions are grouped by the subsystem or pathway that their identifiers have in BiGG, VMH, KEGG or MetaCyc, so a group may be only a fragment of its pathway.

1. Adenylate kinase (d form)
   DAMP + DATP ⇌ 2 DADP  (cytosol)
   Genes: WP_012498236.1
2. Adenylate kinase
   CTP + DCMP ⇌ CDP + DCDP  (cytosol)
Subsystem: Nucleotides

1. Adenosine 5'-phosphosulfate reductase;, EC 1.8.4.10
   Adenosine 5'-phosphosulfate + Reduced thioredoxin → AMP + 2 H+ + Sulfite + Oxidized thioredoxin  (cytosol)
Subsystem: Sulfur metabolism

1. L-arginine transport via ABC system, EC 3.6.3.21
   ATP [cytosol] + H2O [cytosol] + L-Arginine [extracellular space] → ADP [cytosol] + L-Arginine [cytosol] + H+ [cytosol] + Phosphate [cytosol]
2. L-asparagine transport via ABC system
   ATP [cytosol] + H2O [cytosol] + L-Asparagine [extracellular space] → ADP [cytosol] + L-Asparagine [cytosol] + H+ [cytosol] + Phosphate [cytosol]
Subsystem: ATP-driven transport

1. Arginine/ornithine antiporter
   Ornithine [cytosol] + L-Arginine [extracellular space] ⇌ L-Arginine [cytosol] + Ornithine [extracellular space]
Subsystem: ARG transport

1. L-asparaginase, EC 3.5.1.38
   L-Asparagine + H2O → L-Aspartate + Ammonium  (cytosol)
Subsystem: Alanine and Aspartate Metabolism

1. Benzoate CoA ligase, EC 6.2.1.25
   ATP + Coenzyme A + 4 H+ + Benzoate → AMP + Diphosphate + Benzoyl-CoA  (cytosol)
2. Benzoylsuccinyl-CoA thiolase
   Coenzyme A + 4 H+ + O-Succinylbenzoyl-CoA ⇌ Succinyl-CoA + Benzoyl-CoA  (cytosol)
Subsystem: Aromatic Compound degradation

1. Carbamate kinase, EC 2.7.2.2
   ATP + CO2 + Ammonium ⇌ ADP + Carbamoyl phosphate + 2 H+  (cytosol)
   Genes: WP_012498024.1
Subsystem: Nitrogen metabolism

1. Deoxyadenosine kinase, EC 2.7.1.76
   ATP + Deoxyadenosine → ADP + DAMP + H+  (cytosol)
Subsystem: Purine metabolism

1. DCMP deaminase, EC 3.5.4.12
   DCMP + H+ + H2O ⇌ DUMP + Ammonium  (cytosol)
   Genes: WP_012498227.1
2. Pyrimidine-nucleoside phosphorylase (cytosine), EC 2.4.2.2
   Cytosine + Alpha-D-Ribose 1-phosphate → Cytidine + Phosphate  (cytosol)
   Genes: WP_012498103.1
Subsystem: Pyrimidine metabolism

1. Glycine hydroxymethyltransferase, reversible, EC 2.1.2.1
   L-Serine + 5,6,7,8-Tetrahydrofolate ⇌ Glycine + H2O + 5,10-Methylenetetrahydrofolate  (cytosol)
   Genes: WP_012498453.1
2. L-threonine dehydrogenase, EC 1.1.1.103
   Nicotinamide adenine dinucleotide + L-Threonine → L-2-Amino-3-oxobutanoate + H+ + Nicotinamide adenine dinucleotide - reduced  (cytosol)
Subsystem: Glycine and Serine Metabolism

1. HCO3 equilibration reaction, EC 4.2.1.1
   CO2 + H2O ⇌ H+ + Bicarbonate  (cytosol)
   Genes: none (spontaneous)
Subsystem: Butanoate metabolism

1. Alpha glucosidase, EC 3.2.1.20
   H2O + Maltose → 2 D-Glucose  (cytosol)
   Genes: WP_012498163.1
Subsystem: Starch and sucrose metabolism

1. NAD:FAD oxidoreductase
   Flavin adenine dinucleotide reduced + 2 Nicotinamide adenine dinucleotide + Ferredoxin (reduced form 4:2) ⇌ Flavin adenine dinucleotide oxidized + 2 Nicotinamide adenine dinucleotide - reduced + Ferredoxin (oxidized form 4:2)  (cytosol)
Subsystem: Energy Metabolism

1. NAD kinase  dGTP, EC 2.7.1.23
   DGTP + Nicotinamide adenine dinucleotide → DGDP + H+ + Nicotinamide adenine dinucleotide phosphate  (cytosol)
2. NAD kinase  dTTP, EC 2.7.1.23
   DTTP + Nicotinamide adenine dinucleotide → DTDP + H+ + Nicotinamide adenine dinucleotide phosphate  (cytosol)
Subsystem: Nucleotides and nucleic acids

1. Nucleoside-triphosphatase (ATP), EC 3.6.4.9
   ATP + H2O → ADP + H+ + Phosphate  (cytosol)
   Genes: WP_012498436.1 or WP_012498478.1 or WP_012498532.1
2. ATP maintenance requirement, EC 3.6.1.15, 3.6.1.3, 3.6.1.5
   ATP + H2O → ADP + H+ + Phosphate  (cytosol)
   Genes: none (spontaneous)
Subsystem: Biomass and maintenance functions

1. Pyridoxal-5-phosphate synthase
   Glyceraldehyde 3-phosphate + L-Glutamine + Alpha-D-Ribose 5-phosphate → L-Glutamate + H+ + 3 H2O + Phosphate + Pyridoxal 5'-phosphate  (cytosol)
Subsystem: Amino Acid Metabolism

1. Inorganic diphosphatase, EC 3.6.1.1
   H2O + Diphosphate → H+ + 2 Phosphate  (cytosol)
   Genes: WP_041914147.1
2. Inorganic triphosphatase, EC 3.6.1.25
   H2O + Inorganic triphosphate → H+ + Phosphate + Diphosphate  (cytosol)
Subsystem: Anaplerotic Reactions

1. Phosphoribosylpyrophosphate synthetase, EC 2.7.6.1
   ATP + Alpha-D-Ribose 5-phosphate ⇌ AMP + H+ + 5-Phospho-alpha-D-ribose 1-diphosphate  (cytosol)
   Genes: WP_012498010.1
Subsystem: Histidine metabolism

1. Sucrose transport in via ABC transport
   ATP [cytosol] + H2O [cytosol] + Sucrose [extracellular space] → ADP [cytosol] + H+ [cytosol] + Phosphate [cytosol] + Sucrose [cytosol]
Subsystem: SUC transport

1. L-allo-Threonine Aldolase, EC 4.1.2.5
   L-Allo-threonine → Acetaldehyde + Glycine  (cytosol)
   Genes: WP_012498453.1
2. Threonine aldolase, EC 4.1.2.5
   L-Threonine → Acetaldehyde + Glycine  (cytosol)
   Genes: WP_012498453.1
Subsystem: Glycine, serine, alanine, and threonine metabolism